One subsystem of Lactobacillus plantarum strain Nizo2766 (Tjmoutinho/Lactobacillus), a genome-scale metabolic model of Lactiplantibacillus plantarum: 3 reactions and 2 genes.
The model file names no subsystems; reactions are grouped by the subsystem or pathway that their identifiers have in BiGG, VMH, KEGG or MetaCyc, so a group may be only a fragment of its pathway.

- H2O + GTP → Formate + H+ + 7,8-Dihydroneopterin 3'-triphosphate in the cytosol. GTP 7,8-8,9-dihydrolase (EC 3.5.4.16), encoded by 1590_._212_._peg_._422 or 1590_._212_._peg_._1565.
- 1-4-Dihydroxy-2-naphthoate + Farnesylfarnesylgeraniol → CO2 + PPi + 2-Demethylmenaquinol 8 in the cytosol. 1,4-dihydroxy-2-naphthoate octaprenyltransferase (EC 2.5.1.74), no gene assigned.
- S-Adenosyl-L-methionine + 2-Demethylmenaquinol 8 → S-Adenosyl-homocysteine + H+ + Menaquinol 8 in the cytosol. S-adenosylmethione:2-demthylmenaquinole methyltransferase (menaquinone 8) (EC 2.1.1.163), no gene assigned.

Genes: 1590_._212_._peg_._422, 1590_._212_._peg_._1565

Subsystem: superpathway of chorismate metabolism